workspaceWorkingMsiModel25Aug (franciscozorrilla/Chalmers-iGEM2018): Carnitine shuttle (cytosolic)
Organism: an organism or community that the file does not name
56 reactions.

1. HMR_0159, EC 2.3.1.21, 2.3.1.7
   m01412c + m02348c ⇌ m01597c + m02635c

2. HMR_2591, EC 2.3.1.21, 2.3.1.7
   m01597c + m02634c ⇌ m01261c + m02348c

3. HMR_2594, EC 2.3.1.137, 2.3.1.21, 2.3.1.7
   m01597c + m02657c ⇌ m02348c + m02774c

4. HMR_2599, EC 2.3.1.21, 2.3.1.7
   m01597c + m02443c ⇌ m02348c + m02444c

5. Carnitine O-Palmitoyltransferase, EC 2.3.1.21, 2.3.1.7
   m01597c + m01729c ⇌ m02345c + m02348c

6. HMR_2605, EC 2.3.1.21, 2.3.1.7
   m01597c + m03049c ⇌ m02348c + m03050c

7. Carnitine O-Palmitoyltransferase, EC 2.3.1.21, 2.3.1.7
   m01597c + m02973c ⇌ m02348c + m02495c

8. Carnitine O-Palmitoyltransferase, EC 2.3.1.21, 2.3.1.7
   m00129c + m02348c ⇌ m01597c + m02974c

9. HMR_2614, EC 2.3.1.21, 2.3.1.7
   m00118c + m02348c ⇌ m01597c + m02975c

10. Carnitine O-Palmitoyltransferase, EC 2.3.1.21, 2.3.1.7
   m01141c + m02348c ⇌ m01597c + m02976c

11. HMR_2623, EC 2.3.1.21, 2.3.1.7
   m01597c + m02688c ⇌ m02348c + m02689c

12. HMR_2626, EC 2.3.1.21, 2.3.1.7
   m01597c + m02411c ⇌ m02348c + m02678c

13. Carnitine O-Palmitoyltransferase, EC 2.3.1.21, 2.3.1.7
   m01191c + m02348c ⇌ m01597c + m02117c

14. HMR_2636, EC 2.3.1.21, 2.3.1.7
   m01597c + m02676c ⇌ m02348c + m02677c

15. HMR_2642, EC 2.3.1.21, 2.3.1.7
   m01597c + m02100c ⇌ m02101c + m02348c

16. Carnitine O-Palmitoyltransferase, EC 2.3.1.21, 2.3.1.7
   m00004c + m02348c ⇌ m01597c + m02102c

17. Carnitine O-Palmitoyltransferase, EC 2.3.1.21, 2.3.1.7
   m01237c + m02348c ⇌ m01597c + m02103c

18. HMR_2654, EC 2.3.1.21, 2.3.1.7
   m01597c + m02940c ⇌ m02348c + m02941c

19. Carnitine O-Palmitoyltransferase, EC 2.3.1.21, 2.3.1.7
   m00020c + m02348c ⇌ m01597c + m02639c

20. HMR_2660, EC 2.3.1.21, 2.3.1.7
   m01597c + m02640c ⇌ m01586c + m02348c

21. HMR_2663, EC 2.3.1.21, 2.3.1.7
   m01597c + m02410c ⇌ m02348c + m02647c

22. Carnitine O-Palmitoyltransferase, EC 2.3.1.21, 2.3.1.7
   m00127c + m02348c ⇌ m00126c + m01597c

23. Carnitine O-Palmitoyltransferase, EC 2.3.1.21, 2.3.1.7
   m00116c + m02348c ⇌ m01597c + m02638c

24. HMR_2672, EC 2.3.1.21, 2.3.1.7
   m00106c + m02348c ⇌ m00105c + m01597c

25. Carnitine O-Palmitoyltransferase, EC 2.3.1.21, 2.3.1.7
   m01597c + m02611c ⇌ m02348c + m02612c

26. HMR_2678, EC 2.3.1.21, 2.3.1.7
   m01597c + m01772c ⇌ m01773c + m02348c

27. Carnitine O-Palmitoyltransferase, EC 2.3.1.21, 2.3.1.7
   m00018c + m02348c ⇌ m01597c + m01776c

28. Carnitine O-Palmitoyltransferase, EC 2.3.1.21, 2.3.1.7
   m00007c + m02348c ⇌ m01597c + m01777c

29. Carnitine O-Palmitoyltransferase, EC 2.3.1.21, 2.3.1.7
   m01236c + m02348c ⇌ m01597c + m01775c

30. Carnitine O-Palmitoyltransferase, EC 2.3.1.21, 2.3.1.7
   m00123c + m02348c ⇌ m00122c + m01597c

31. Carnitine O-Palmitoyltransferase, EC 2.3.1.21, 2.3.1.7
   m00101c + m02348c ⇌ m00100c + m01597c

32. Carnitine O-Palmitoyltransferase, EC 2.3.1.21, 2.3.1.7
   m01597c + m02051c ⇌ m02052c + m02348c

33. Carnitine O-Palmitoyltransferase, EC 2.3.1.21, 2.3.1.7
   m01597c + m01724c ⇌ m01725c + m02348c

34. Carnitine O-Palmitoyltransferase, EC 2.3.1.21, 2.3.1.7
   m00016c + m02348c ⇌ m01597c + m01727c

35. Carnitine O-Palmitoyltransferase, EC 2.3.1.21, 2.3.1.7
   m00006c + m02348c ⇌ m01597c + m01726c

36. Carnitine O-Palmitoyltransferase, EC 2.3.1.21, 2.3.1.7
   m01597c + m02637c ⇌ m02348c + m02390c

37. HMR_2714, EC 2.3.1.21, 2.3.1.7
   m00108c + m02348c ⇌ m00107c + m01597c

38. HMR_2717, EC 2.3.1.21, 2.3.1.7
   m00125c + m02348c ⇌ m00124c + m01597c

39. HMR_2720, EC 2.3.1.21, 2.3.1.7
   m00103c + m02348c ⇌ m00102c + m01597c

40. HMR_2726, EC 2.3.1.21, 2.3.1.7
   m00121c + m02348c ⇌ m00120c + m01597c

41. HMR_2730, EC 2.3.1.21, 2.3.1.7
   m00095c + m02348c ⇌ m01597c + m01723c

42. Carnitine O-Palmitoyltransferase, EC 2.3.1.21, 2.3.1.7
   m00012c + m02348c ⇌ m00011c + m01597c

43. Carnitine O-Palmitoyltransferase, EC 2.3.1.21, 2.3.1.7
   m00343c + m02348c ⇌ m00342c + m01597c

44. Carnitine O-Palmitoyltransferase, EC 2.3.1.21, 2.3.1.7
   m00262c + m02348c ⇌ m00261c + m01597c

45. HMR_2742, EC 2.3.1.21, 2.3.1.7
   m01597c + m02388c ⇌ m02348c + m02391c

46. HMR_2746, EC 2.3.1.21, 2.3.1.7
   m01597c + m01933c ⇌ m01934c + m02348c

47. HMR_2752, EC 2.3.1.21, 2.3.1.7
   m01597c + m01774c ⇌ m01697c + m02348c

48. HMR_2755, EC 2.3.1.21, 2.3.1.7
   m01363c + m01597c ⇌ m01364c + m02348c

49. HMR_2759, EC 2.3.1.21, 2.3.1.7
   m00119c + m02348c ⇌ m01597c + m02636c

50. HMR_2762, EC 2.3.1.21, 2.3.1.7
   m00093c + m02348c ⇌ m00092c + m01597c

51. Carnitine O-Palmitoyltransferase, EC 2.3.1.21, 2.3.1.7
   m00009c + m02348c ⇌ m01597c + m01770c

52. Carnitine O-Palmitoyltransferase, EC 2.3.1.21, 2.3.1.7
   m00023c + m02348c ⇌ m00022c + m01597c

53. Carnitine O-Palmitoyltransferase, EC 2.3.1.21, 2.3.1.7
   m00264c + m02348c ⇌ m00263c + m01597c

54. HMR_2877, EC 2.3.1.21, 2.3.1.7
   m00317c + m02348c ⇌ m00316c + m01597c

55. HMR_3032, EC 2.3.1.137, 2.3.1.21
   m01597c + m02409c ⇌ m02348c + m02644c

56. HMR_3521
   m00933c + m02348c ⇌ m00950c + m01597c